Pentose and glucuronate interconversions in an organism or community that the file does not name
Subsystem of SRR9274983.asm1 (Gibbons-Lab/2021_microbiome_course_data), a genome-scale metabolic model of an organism or community that the file does not name. It holds 6 reactions and 3 genes.
The model file names no subsystems; reactions are grouped by the subsystem or pathway that their identifiers have in BiGG, VMH, KEGG or MetaCyc, so a group may be only a fragment of its pathway.

1. Alpha-N-arabinofuranosidase
   Alpha-L-Arabinan (3 subunits) + 2 H2O => 3 L-Arabinose  (extracellular space)
   Genes: k141_162_24

2. D-arabinitol transport in via proton symporter
   D-Arabitol [extracellular space] + H+ [extracellular space] => D-Arabitol [cytosol] + H+ [cytosol]
   Genes: k141_149_29

3. D-arabitol dehydrogenase, EC 1.1.1.11
   D-Arabitol + Nicotinamide adenine dinucleotide <=> H+ + Nicotinamide adenine dinucleotide - reduced + D-Xylulose  (cytosol)

4. Arabinose reductase, EC 1.1.1.2, 1.1.1.21
   L-Arabinose + H+ + Nicotinamide adenine dinucleotide phosphate - reduced => L Arabinitol + Nicotinamide adenine dinucleotide phosphate  (cytosol)
   Genes: k141_4_40

5. Ribitol transport in via proton symporter
   H+ [extracellular space] + Ribitol [extracellular space] => H+ [cytosol] + Ribitol [cytosol]
   Genes: k141_149_29

6. Ribitol dehydrogenase, EC 1.1.1.56
   Nicotinamide adenine dinucleotide + Ribitol <=> H+ + Nicotinamide adenine dinucleotide - reduced + D-Ribulose  (cytosol)

Genes: k141_162_24, k141_149_29, k141_4_40